Citric Acid Cycle in Escherichia coli str. K-12 substr. MG1655
Subsystem of iJO1366_updated_v1 (auz107/DS_Lab), a genome-scale metabolic model of Escherichia coli str. K-12 substr. MG1655. It holds 14 reactions and 22 genes.

reaction | equation | compartment | EC | gene rule | PMID
fumarate reductase | 2-Demethylmenaquinol 8 + Fumarate -> 2-Demethylmenaquinone 8 + Succinate | cytoplasm | 1.3.99.1 | frdD and frdC and frdB and frdA | -
succinyl-CoA synthetase (ADP-forming) | ATP + CoA + Succinate <-> ADP + Phosphate + Succinyl-CoA | cytoplasm | 6.2.1.5 | sucC and sucD | -
fumarase | Fumarate + H2O <-> L-Malate | cytoplasm | 4.2.1.2 | fumA or fumB or fumC | -
malate dehydrogenase | L-Malate + NAD+ <-> H+ + NADH + Oxaloacetate | cytoplasm | 1.1.1.37 | mdh | -
citrate synthase | Acetyl-CoA + H2O + Oxaloacetate -> Citrate + CoA + H+ | cytoplasm | 2.3.3.1, 2.3.3.16, 2.3.3.3 | gltA | -
aconitase (half-reaction A, Citrate hydro-lyase) | Citrate <-> cis-Aconitate + H2O | cytoplasm | 4.2.1.3 | acnB or acnA | -
aconitase (half-reaction B, Isocitrate hydro-lyase) | cis-Aconitate + H2O <-> Isocitrate | cytoplasm | 4.2.1.3 | acnB or acnA | -
isocitrate dehydrogenase (NADP) | Isocitrate + NADP+ <-> 2-Oxoglutarate + CO2 + NADPH | cytoplasm | 1.1.1.42 | icd | -
2-Oxogluterate dehydrogenase | 2-Oxoglutarate + CoA + NAD+ -> CO2 + NADH + Succinyl-CoA | cytoplasm | 1.2.1.52, 1.2.4.2, 1.8.1.4 | lpd and sucA and sucB | -
Citrate lyase | Citrate -> Acetate + Oxaloacetate | cytoplasm | 4.1.3.6 | (citF and citE and citD) and citX | -
Malate dehydrogenase (ubiquinone 8 as acceptor) | L-Malate + Ubiquinone-8 -> Oxaloacetate + Ubiquinol-8 | cytoplasm | 1.1.99.16 | mqo | -
Malate dehydrogenase (menaquinone 8 as acceptor) | L-Malate + Menaquinone 8 -> Menaquinol 8 + Oxaloacetate | cytoplasm | 1.1.99.16 | mqo | -
fumarate reductase | Fumarate + Menaquinol 8 -> Menaquinone 8 + Succinate | cytoplasm | 1.3.99.1 | frdD and frdC and frdB and frdA | -
malate oxidase | L-Malate + O2 -> Hydrogen peroxide + Oxaloacetate | cytoplasm | 1.1.3.3 | - | -